One subsystem of Model Exported from COBRA Toolbox (emilpaulitz/PCM), a genome-scale metabolic model of an organism or community that the file does not name: 5926 reactions and 125 genes (part 41 of 223).

reaction | equation | compartment | EC | gene rule | PMID
photosystem II | 2 H2O, water [chloroplast] + 4 H+, proton [chloroplast] + 4 Photon [chloroplast] + 2 Plastoquinone-9 [chloroplast] + 0.00847227 prot_G00024 [chloroplast] + 0.00585607 prot_G00137 [chloroplast] + 0.00852701 prot_G00232 [chloroplast] + 0.0043989 prot_G00284 [chloroplast] + 0.00411388 prot_G00503 [chloroplast] + 0.00354605 prot_G00579 [chloroplast] + 0.00334461 prot_G00816 [chloroplast] + 0.00747528 prot_G01199 [chloroplast] + 0.0106338 prot_G01365 [chloroplast] + 0.0170967 prot_G01673 [chloroplast] + 0.0033811 prot_G01684 [chloroplast] + 0.0266649 prot_G01696 [chloroplast] + 0.0118793 prot_G01706 [chloroplast] + 0.0144323 prot_P56761 [chloroplast] + 0.00342562 prot_P56779 [chloroplast] + 0.00150243 prot_P56781 [chloroplast] + 0.0025454 prot_P56782 [chloroplast] + 0.00239724 prot_P56790 [chloroplast] + 0.00163125 prot_P60129 [chloroplast] + 0.00139477 prot_P61839 [chloroplast] + 0.00161446 prot_P62095 [chloroplast] + 0.00152104 prot_P62100 [chloroplast] + 0.00138054 prot_P62109 [chloroplast] + 0.00172321 prot_P62113 [chloroplast] => O2, oxygen [chloroplast] + 4 H+, proton [thylakoidLumen] + 2 Plastoquinol-9 [chloroplast] | several | 1.10.3.9 | ATTanz_1_CG10190 and ATTanz_1_CG10590 and ATTanz_1_CG11250 and ATTanz_1_CG11570 and ATTanz_1_1G15490 and ATTanz_1_1G42390 and ATTanz_1_1G59910 and ATTanz_1_1G70640 and ATTanz_1_2G14190 and ATTanz_1_2G29960 and ATTanz_1_3G30260 and ATTanz_1_4G14150 and ATTanz_1_5G66040 and AtCg00070 and AtCg00080 and AtCg00220 and AtCg00270 and AtCg00300 and AtCg00550 and AtCg00560 and AtCg00570 and AtCg00580 and AtCg00690 and AtCg00700 | -
photosystem II | 2 H2O, water [chloroplast] + 4 H+, proton [chloroplast] + 4 Photon [chloroplast] + 2 Plastoquinone-9 [chloroplast] + 0.00847227 prot_G00024 [chloroplast] + 0.00585607 prot_G00137 [chloroplast] + 0.00852701 prot_G00232 [chloroplast] + 0.0043989 prot_G00284 [chloroplast] + 0.00411388 prot_G00503 [chloroplast] + 0.00354605 prot_G00579 [chloroplast] + 0.00334461 prot_G00816 [chloroplast] + 0.00747528 prot_G01199 [chloroplast] + 0.0106338 prot_G01365 [chloroplast] + 0.0266649 prot_G01619 [chloroplast] + 0.0118793 prot_G01706 [chloroplast] + 0.0033811 prot_G01722 [chloroplast] + 0.0170967 prot_G01731 [chloroplast] + 0.0144323 prot_P56761 [chloroplast] + 0.00342562 prot_P56779 [chloroplast] + 0.00150243 prot_P56781 [chloroplast] + 0.0025454 prot_P56782 [chloroplast] + 0.00239724 prot_P56790 [chloroplast] + 0.00163125 prot_P60129 [chloroplast] + 0.00139477 prot_P61839 [chloroplast] + 0.00161446 prot_P62095 [chloroplast] + 0.00152104 prot_P62100 [chloroplast] + 0.00138054 prot_P62109 [chloroplast] + 0.00172321 prot_P62113 [chloroplast] => O2, oxygen [chloroplast] + 4 H+, proton [thylakoidLumen] + 2 Plastoquinol-9 [chloroplast] | several | 1.10.3.9 | ATTanz_1_CG10190 and ATTanz_1_CG10500 and ATTanz_1_CG11450 and ATTanz_1_CG11460 and ATTanz_1_1G15490 and ATTanz_1_1G42390 and ATTanz_1_1G59910 and ATTanz_1_1G70640 and ATTanz_1_2G14190 and ATTanz_1_2G29960 and ATTanz_1_3G30260 and ATTanz_1_4G14150 and ATTanz_1_5G66040 and AtCg00070 and AtCg00080 and AtCg00220 and AtCg00270 and AtCg00300 and AtCg00550 and AtCg00560 and AtCg00570 and AtCg00580 and AtCg00690 and AtCg00700 | -
photosystem II | 2 H2O, water [chloroplast] + 4 H+, proton [chloroplast] + 4 Photon [chloroplast] + 2 Plastoquinone-9 [chloroplast] + 0.00847227 prot_G00024 [chloroplast] + 0.00585607 prot_G00137 [chloroplast] + 0.00852701 prot_G00232 [chloroplast] + 0.0043989 prot_G00284 [chloroplast] + 0.00411388 prot_G00503 [chloroplast] + 0.00354605 prot_G00579 [chloroplast] + 0.00334461 prot_G00816 [chloroplast] + 0.00747528 prot_G01199 [chloroplast] + 0.0106338 prot_G01365 [chloroplast] + 0.0033811 prot_G01684 [chloroplast] + 0.0266649 prot_G01698 [chloroplast] + 0.0118793 prot_G01726 [chloroplast] + 0.0170967 prot_G01731 [chloroplast] + 0.0144323 prot_P56761 [chloroplast] + 0.00342562 prot_P56779 [chloroplast] + 0.00150243 prot_P56781 [chloroplast] + 0.0025454 prot_P56782 [chloroplast] + 0.00239724 prot_P56790 [chloroplast] + 0.00163125 prot_P60129 [chloroplast] + 0.00139477 prot_P61839 [chloroplast] + 0.00161446 prot_P62095 [chloroplast] + 0.00152104 prot_P62100 [chloroplast] + 0.00138054 prot_P62109 [chloroplast] + 0.00172321 prot_P62113 [chloroplast] => O2, oxygen [chloroplast] + 4 H+, proton [thylakoidLumen] + 2 Plastoquinol-9 [chloroplast] | several | 1.10.3.9 | ATTanz_1_CG10040 and ATTanz_1_CG10540 and ATTanz_1_CG11450 and ATTanz_1_CG11570 and ATTanz_1_1G15490 and ATTanz_1_1G42390 and ATTanz_1_1G59910 and ATTanz_1_1G70640 and ATTanz_1_2G14190 and ATTanz_1_2G29960 and ATTanz_1_3G30260 and ATTanz_1_4G14150 and ATTanz_1_5G66040 and AtCg00070 and AtCg00080 and AtCg00220 and AtCg00270 and AtCg00300 and AtCg00550 and AtCg00560 and AtCg00570 and AtCg00580 and AtCg00690 and AtCg00700 | -
photosystem II | 2 H2O, water [chloroplast] + 4 H+, proton [chloroplast] + 4 Photon [chloroplast] + 2 Plastoquinone-9 [chloroplast] + 0.00847227 prot_G00024 [chloroplast] + 0.00585607 prot_G00137 [chloroplast] + 0.00852701 prot_G00232 [chloroplast] + 0.0043989 prot_G00284 [chloroplast] + 0.00411388 prot_G00503 [chloroplast] + 0.00354605 prot_G00579 [chloroplast] + 0.00334461 prot_G00816 [chloroplast] + 0.00747528 prot_G01199 [chloroplast] + 0.0106338 prot_G01365 [chloroplast] + 0.0266649 prot_G01696 [chloroplast] + 0.0118793 prot_G01706 [chloroplast] + 0.0170967 prot_G01731 [chloroplast] + 0.0033811 prot_G01765 [chloroplast] + 0.0144323 prot_P56761 [chloroplast] + 0.00342562 prot_P56779 [chloroplast] + 0.00150243 prot_P56781 [chloroplast] + 0.0025454 prot_P56782 [chloroplast] + 0.00239724 prot_P56790 [chloroplast] + 0.00163125 prot_P60129 [chloroplast] + 0.00139477 prot_P61839 [chloroplast] + 0.00161446 prot_P62095 [chloroplast] + 0.00152104 prot_P62100 [chloroplast] + 0.00138054 prot_P62109 [chloroplast] + 0.00172321 prot_P62113 [chloroplast] => O2, oxygen [chloroplast] + 4 H+, proton [thylakoidLumen] + 2 Plastoquinol-9 [chloroplast] | several | 1.10.3.9 | ATTanz_1_CG10190 and ATTanz_1_CG10590 and ATTanz_1_CG11360 and ATTanz_1_CG11450 and ATTanz_1_1G15490 and ATTanz_1_1G42390 and ATTanz_1_1G59910 and ATTanz_1_1G70640 and ATTanz_1_2G14190 and ATTanz_1_2G29960 and ATTanz_1_3G30260 and ATTanz_1_4G14150 and ATTanz_1_5G66040 and AtCg00070 and AtCg00080 and AtCg00220 and AtCg00270 and AtCg00300 and AtCg00550 and AtCg00560 and AtCg00570 and AtCg00580 and AtCg00690 and AtCg00700 | -
photosystem II | 2 H2O, water [chloroplast] + 4 H+, proton [chloroplast] + 4 Photon [chloroplast] + 2 Plastoquinone-9 [chloroplast] + 0.00847227 prot_G00024 [chloroplast] + 0.00585607 prot_G00137 [chloroplast] + 0.00852701 prot_G00232 [chloroplast] + 0.0043989 prot_G00284 [chloroplast] + 0.00411388 prot_G00503 [chloroplast] + 0.00354605 prot_G00579 [chloroplast] + 0.00334461 prot_G00816 [chloroplast] + 0.00747528 prot_G01199 [chloroplast] + 0.0106338 prot_G01365 [chloroplast] + 0.0266649 prot_G01696 [chloroplast] + 0.0118793 prot_G01706 [chloroplast] + 0.0033811 prot_G01722 [chloroplast] + 0.0167511 prot_G01767 [chloroplast] + 0.0144323 prot_P56761 [chloroplast] + 0.00342562 prot_P56779 [chloroplast] + 0.00150243 prot_P56781 [chloroplast] + 0.0025454 prot_P56782 [chloroplast] + 0.00239724 prot_P56790 [chloroplast] + 0.00163125 prot_P60129 [chloroplast] + 0.00139477 prot_P61839 [chloroplast] + 0.00161446 prot_P62095 [chloroplast] + 0.00152104 prot_P62100 [chloroplast] + 0.00138054 prot_P62109 [chloroplast] + 0.00172321 prot_P62113 [chloroplast] => O2, oxygen [chloroplast] + 4 H+, proton [thylakoidLumen] + 2 Plastoquinol-9 [chloroplast] | several | 1.10.3.9 | ATTanz_1_CG10190 and ATTanz_1_CG10590 and ATTanz_1_CG11350 and ATTanz_1_CG11460 and ATTanz_1_1G15490 and ATTanz_1_1G42390 and ATTanz_1_1G59910 and ATTanz_1_1G70640 and ATTanz_1_2G14190 and ATTanz_1_2G29960 and ATTanz_1_3G30260 and ATTanz_1_4G14150 and ATTanz_1_5G66040 and AtCg00070 and AtCg00080 and AtCg00220 and AtCg00270 and AtCg00300 and AtCg00550 and AtCg00560 and AtCg00570 and AtCg00580 and AtCg00690 and AtCg00700 | -
photosystem II | 2 H2O, water [chloroplast] + 4 H+, proton [chloroplast] + 4 Photon [chloroplast] + 2 Plastoquinone-9 [chloroplast] + 0.00847227 prot_G00024 [chloroplast] + 0.00585607 prot_G00137 [chloroplast] + 0.00852701 prot_G00232 [chloroplast] + 0.0043989 prot_G00284 [chloroplast] + 0.00411388 prot_G00503 [chloroplast] + 0.00354605 prot_G00579 [chloroplast] + 0.00334461 prot_G00816 [chloroplast] + 0.00747528 prot_G01199 [chloroplast] + 0.0106338 prot_G01365 [chloroplast] + 0.0106965 prot_G01588 [chloroplast] + 0.0266649 prot_G01619 [chloroplast] + 0.0033811 prot_G01684 [chloroplast] + 0.0170967 prot_G01717 [chloroplast] + 0.0144323 prot_P56761 [chloroplast] + 0.00342562 prot_P56779 [chloroplast] + 0.00150243 prot_P56781 [chloroplast] + 0.0025454 prot_P56782 [chloroplast] + 0.00239724 prot_P56790 [chloroplast] + 0.00163125 prot_P60129 [chloroplast] + 0.00139477 prot_P61839 [chloroplast] + 0.00161446 prot_P62095 [chloroplast] + 0.00152104 prot_P62100 [chloroplast] + 0.00138054 prot_P62109 [chloroplast] + 0.00172321 prot_P62113 [chloroplast] => O2, oxygen [chloroplast] + 4 H+, proton [thylakoidLumen] + 2 Plastoquinol-9 [chloroplast] | several | 1.10.3.9 | ATTanz_1_CG10360 and ATTanz_1_CG10500 and ATTanz_1_CG11150 and ATTanz_1_CG11570 and ATTanz_1_1G15490 and ATTanz_1_1G42390 and ATTanz_1_1G59910 and ATTanz_1_1G70640 and ATTanz_1_2G14190 and ATTanz_1_2G29960 and ATTanz_1_3G30260 and ATTanz_1_4G14150 and ATTanz_1_5G66040 and AtCg00070 and AtCg00080 and AtCg00220 and AtCg00270 and AtCg00300 and AtCg00550 and AtCg00560 and AtCg00570 and AtCg00580 and AtCg00690 and AtCg00700 | -
photosystem II | 2 H2O, water [chloroplast] + 4 H+, proton [chloroplast] + 4 Photon [chloroplast] + 2 Plastoquinone-9 [chloroplast] + 0.00847227 prot_G00024 [chloroplast] + 0.00585607 prot_G00137 [chloroplast] + 0.00852701 prot_G00232 [chloroplast] + 0.0043989 prot_G00284 [chloroplast] + 0.00411388 prot_G00503 [chloroplast] + 0.00354605 prot_G00579 [chloroplast] + 0.00334461 prot_G00816 [chloroplast] + 0.00721216 prot_G01079 [chloroplast] + 0.0106338 prot_G01365 [chloroplast] + 0.0266649 prot_G01619 [chloroplast] + 0.0170967 prot_G01639 [chloroplast] + 0.0033811 prot_G01664 [chloroplast] + 0.0118793 prot_G01761 [chloroplast] + 0.0144323 prot_P56761 [chloroplast] + 0.00342562 prot_P56779 [chloroplast] + 0.00150243 prot_P56781 [chloroplast] + 0.0025454 prot_P56782 [chloroplast] + 0.00239724 prot_P56790 [chloroplast] + 0.00163125 prot_P60129 [chloroplast] + 0.00139477 prot_P61839 [chloroplast] + 0.00161446 prot_P62095 [chloroplast] + 0.00152104 prot_P62100 [chloroplast] + 0.00138054 prot_P62109 [chloroplast] + 0.00172321 prot_P62113 [chloroplast] => O2, oxygen [chloroplast] + 4 H+, proton [thylakoidLumen] + 2 Plastoquinol-9 [chloroplast] | several | 1.10.3.9 | ATTanz_1_CG10500 and ATTanz_1_CG10930 and ATTanz_1_CG11260 and ATTanz_1_CG12230 and ATTanz_1_1G15490 and ATTanz_1_1G42390 and ATTanz_1_1G59910 and ATTanz_1_1G70640 and ATTanz_1_2G14190 and ATTanz_1_2G29960 and ATTanz_1_3G30260 and ATTanz_1_4G28350 and ATTanz_1_5G66040 and AtCg00070 and AtCg00080 and AtCg00220 and AtCg00270 and AtCg00300 and AtCg00550 and AtCg00560 and AtCg00570 and AtCg00580 and AtCg00690 and AtCg00700 | -
photosystem II | 2 H2O, water [chloroplast] + 4 H+, proton [chloroplast] + 4 Photon [chloroplast] + 2 Plastoquinone-9 [chloroplast] + 0.00847227 prot_G00024 [chloroplast] + 0.00585607 prot_G00137 [chloroplast] + 0.00852701 prot_G00232 [chloroplast] + 0.0043989 prot_G00284 [chloroplast] + 0.00411388 prot_G00503 [chloroplast] + 0.00354605 prot_G00579 [chloroplast] + 0.00334461 prot_G00816 [chloroplast] + 0.00747528 prot_G01199 [chloroplast] + 0.0106338 prot_G01365 [chloroplast] + 0.0106965 prot_G01588 [chloroplast] + 0.0266649 prot_G01619 [chloroplast] + 0.0033811 prot_G01765 [chloroplast] + 0.0167511 prot_G01767 [chloroplast] + 0.0144323 prot_P56761 [chloroplast] + 0.00342562 prot_P56779 [chloroplast] + 0.00150243 prot_P56781 [chloroplast] + 0.0025454 prot_P56782 [chloroplast] + 0.00239724 prot_P56790 [chloroplast] + 0.00163125 prot_P60129 [chloroplast] + 0.00139477 prot_P61839 [chloroplast] + 0.00161446 prot_P62095 [chloroplast] + 0.00152104 prot_P62100 [chloroplast] + 0.00138054 prot_P62109 [chloroplast] + 0.00172321 prot_P62113 [chloroplast] => O2, oxygen [chloroplast] + 4 H+, proton [thylakoidLumen] + 2 Plastoquinol-9 [chloroplast] | several | 1.10.3.9 | ATTanz_1_CG10360 and ATTanz_1_CG10500 and ATTanz_1_CG11350 and ATTanz_1_CG11360 and ATTanz_1_1G15490 and ATTanz_1_1G42390 and ATTanz_1_1G59910 and ATTanz_1_1G70640 and ATTanz_1_2G14190 and ATTanz_1_2G29960 and ATTanz_1_3G30260 and ATTanz_1_4G14150 and ATTanz_1_5G66040 and AtCg00070 and AtCg00080 and AtCg00220 and AtCg00270 and AtCg00300 and AtCg00550 and AtCg00560 and AtCg00570 and AtCg00580 and AtCg00690 and AtCg00700 | -
photosystem II | 2 H2O, water [chloroplast] + 4 H+, proton [chloroplast] + 4 Photon [chloroplast] + 2 Plastoquinone-9 [chloroplast] + 0.00847227 prot_G00024 [chloroplast] + 0.00585607 prot_G00137 [chloroplast] + 0.00852701 prot_G00232 [chloroplast] + 0.0043989 prot_G00284 [chloroplast] + 0.00411388 prot_G00503 [chloroplast] + 0.00354605 prot_G00579 [chloroplast] + 0.00334461 prot_G00816 [chloroplast] + 0.00747528 prot_G01199 [chloroplast] + 0.0106338 prot_G01365 [chloroplast] + 0.0106965 prot_G01588 [chloroplast] + 0.0266649 prot_G01619 [chloroplast] + 0.0033811 prot_G01664 [chloroplast] + 0.0170967 prot_G01731 [chloroplast] + 0.0144323 prot_P56761 [chloroplast] + 0.00342562 prot_P56779 [chloroplast] + 0.00150243 prot_P56781 [chloroplast] + 0.0025454 prot_P56782 [chloroplast] + 0.00239724 prot_P56790 [chloroplast] + 0.00163125 prot_P60129 [chloroplast] + 0.00139477 prot_P61839 [chloroplast] + 0.00161446 prot_P62095 [chloroplast] + 0.00152104 prot_P62100 [chloroplast] + 0.00138054 prot_P62109 [chloroplast] + 0.00172321 prot_P62113 [chloroplast] => O2, oxygen [chloroplast] + 4 H+, proton [thylakoidLumen] + 2 Plastoquinol-9 [chloroplast] | several | 1.10.3.9 | ATTanz_1_CG10360 and ATTanz_1_CG10500 and ATTanz_1_CG11260 and ATTanz_1_CG11450 and ATTanz_1_1G15490 and ATTanz_1_1G42390 and ATTanz_1_1G59910 and ATTanz_1_1G70640 and ATTanz_1_2G14190 and ATTanz_1_2G29960 and ATTanz_1_3G30260 and ATTanz_1_4G14150 and ATTanz_1_5G66040 and AtCg00070 and AtCg00080 and AtCg00220 and AtCg00270 and AtCg00300 and AtCg00550 and AtCg00560 and AtCg00570 and AtCg00580 and AtCg00690 and AtCg00700 | -
photosystem II | 2 H2O, water [chloroplast] + 4 H+, proton [chloroplast] + 4 Photon [chloroplast] + 2 Plastoquinone-9 [chloroplast] + 0.00847227 prot_G00024 [chloroplast] + 0.00585607 prot_G00137 [chloroplast] + 0.00852701 prot_G00232 [chloroplast] + 0.0043989 prot_G00284 [chloroplast] + 0.00411388 prot_G00503 [chloroplast] + 0.00354605 prot_G00579 [chloroplast] + 0.00334461 prot_G00816 [chloroplast] + 0.00747528 prot_G01199 [chloroplast] + 0.0106338 prot_G01365 [chloroplast] + 0.0106965 prot_G01588 [chloroplast] + 0.0266649 prot_G01619 [chloroplast] + 0.0170967 prot_G01673 [chloroplast] + 0.0033811 prot_G01722 [chloroplast] + 0.0144323 prot_P56761 [chloroplast] + 0.00342562 prot_P56779 [chloroplast] + 0.00150243 prot_P56781 [chloroplast] + 0.0025454 prot_P56782 [chloroplast] + 0.00239724 prot_P56790 [chloroplast] + 0.00163125 prot_P60129 [chloroplast] + 0.00139477 prot_P61839 [chloroplast] + 0.00161446 prot_P62095 [chloroplast] + 0.00152104 prot_P62100 [chloroplast] + 0.00138054 prot_P62109 [chloroplast] + 0.00172321 prot_P62113 [chloroplast] => O2, oxygen [chloroplast] + 4 H+, proton [thylakoidLumen] + 2 Plastoquinol-9 [chloroplast] | several | 1.10.3.9 | ATTanz_1_CG10360 and ATTanz_1_CG10500 and ATTanz_1_CG11250 and ATTanz_1_CG11460 and ATTanz_1_1G15490 and ATTanz_1_1G42390 and ATTanz_1_1G59910 and ATTanz_1_1G70640 and ATTanz_1_2G14190 and ATTanz_1_2G29960 and ATTanz_1_3G30260 and ATTanz_1_4G14150 and ATTanz_1_5G66040 and AtCg00070 and AtCg00080 and AtCg00220 and AtCg00270 and AtCg00300 and AtCg00550 and AtCg00560 and AtCg00570 and AtCg00580 and AtCg00690 and AtCg00700 | -
photosystem II | 2 H2O, water [chloroplast] + 4 H+, proton [chloroplast] + 4 Photon [chloroplast] + 2 Plastoquinone-9 [chloroplast] + 0.00847227 prot_G00024 [chloroplast] + 0.00585607 prot_G00137 [chloroplast] + 0.00852701 prot_G00232 [chloroplast] + 0.0043989 prot_G00284 [chloroplast] + 0.00411388 prot_G00503 [chloroplast] + 0.00354605 prot_G00579 [chloroplast] + 0.00334461 prot_G00816 [chloroplast] + 0.00747528 prot_G01199 [chloroplast] + 0.0106338 prot_G01365 [chloroplast] + 0.0118793 prot_G01575 [chloroplast] + 0.0033811 prot_G01684 [chloroplast] + 0.0266649 prot_G01698 [chloroplast] + 0.0167511 prot_G01767 [chloroplast] + 0.0144323 prot_P56761 [chloroplast] + 0.00342562 prot_P56779 [chloroplast] + 0.00150243 prot_P56781 [chloroplast] + 0.0025454 prot_P56782 [chloroplast] + 0.00239724 prot_P56790 [chloroplast] + 0.00163125 prot_P60129 [chloroplast] + 0.00139477 prot_P61839 [chloroplast] + 0.00161446 prot_P62095 [chloroplast] + 0.00152104 prot_P62100 [chloroplast] + 0.00138054 prot_P62109 [chloroplast] + 0.00172321 prot_P62113 [chloroplast] => O2, oxygen [chloroplast] + 4 H+, proton [thylakoidLumen] + 2 Plastoquinol-9 [chloroplast] | several | 1.10.3.9 | ATTanz_1_CG10110 and ATTanz_1_CG10540 and ATTanz_1_CG11350 and ATTanz_1_CG11570 and ATTanz_1_1G15490 and ATTanz_1_1G42390 and ATTanz_1_1G59910 and ATTanz_1_1G70640 and ATTanz_1_2G14190 and ATTanz_1_2G29960 and ATTanz_1_3G30260 and ATTanz_1_4G14150 and ATTanz_1_5G66040 and AtCg00070 and AtCg00080 and AtCg00220 and AtCg00270 and AtCg00300 and AtCg00550 and AtCg00560 and AtCg00570 and AtCg00580 and AtCg00690 and AtCg00700 | -
photosystem II | 2 H2O, water [chloroplast] + 4 H+, proton [chloroplast] + 4 Photon [chloroplast] + 2 Plastoquinone-9 [chloroplast] + 0.00847227 prot_G00024 [chloroplast] + 0.00585607 prot_G00137 [chloroplast] + 0.00852701 prot_G00232 [chloroplast] + 0.0043989 prot_G00284 [chloroplast] + 0.00411388 prot_G00503 [chloroplast] + 0.00354605 prot_G00579 [chloroplast] + 0.00334461 prot_G00816 [chloroplast] + 0.00747528 prot_G01199 [chloroplast] + 0.0106338 prot_G01365 [chloroplast] + 0.0106965 prot_G01588 [chloroplast] + 0.0033811 prot_G01664 [chloroplast] + 0.0266649 prot_G01696 [chloroplast] + 0.0167511 prot_G01767 [chloroplast] + 0.0144323 prot_P56761 [chloroplast] + 0.00342562 prot_P56779 [chloroplast] + 0.00150243 prot_P56781 [chloroplast] + 0.0025454 prot_P56782 [chloroplast] + 0.00239724 prot_P56790 [chloroplast] + 0.00163125 prot_P60129 [chloroplast] + 0.00139477 prot_P61839 [chloroplast] + 0.00161446 prot_P62095 [chloroplast] + 0.00152104 prot_P62100 [chloroplast] + 0.00138054 prot_P62109 [chloroplast] + 0.00172321 prot_P62113 [chloroplast] => O2, oxygen [chloroplast] + 4 H+, proton [thylakoidLumen] + 2 Plastoquinol-9 [chloroplast] | several | 1.10.3.9 | ATTanz_1_CG10360 and ATTanz_1_CG10590 and ATTanz_1_CG11260 and ATTanz_1_CG11350 and ATTanz_1_1G15490 and ATTanz_1_1G42390 and ATTanz_1_1G59910 and ATTanz_1_1G70640 and ATTanz_1_2G14190 and ATTanz_1_2G29960 and ATTanz_1_3G30260 and ATTanz_1_4G14150 and ATTanz_1_5G66040 and AtCg00070 and AtCg00080 and AtCg00220 and AtCg00270 and AtCg00300 and AtCg00550 and AtCg00560 and AtCg00570 and AtCg00580 and AtCg00690 and AtCg00700 | -
photosystem II | 2 H2O, water [chloroplast] + 4 H+, proton [chloroplast] + 4 Photon [chloroplast] + 2 Plastoquinone-9 [chloroplast] + 0.00847227 prot_G00024 [chloroplast] + 0.00585607 prot_G00137 [chloroplast] + 0.00852701 prot_G00232 [chloroplast] + 0.0043989 prot_G00284 [chloroplast] + 0.00411388 prot_G00503 [chloroplast] + 0.00354605 prot_G00579 [chloroplast] + 0.00334461 prot_G00816 [chloroplast] + 0.00747528 prot_G01199 [chloroplast] + 0.0106338 prot_G01365 [chloroplast] + 0.0106965 prot_G01588 [chloroplast] + 0.0170967 prot_G01673 [chloroplast] + 0.0266649 prot_G01696 [chloroplast] + 0.0033811 prot_G01765 [chloroplast] + 0.0144323 prot_P56761 [chloroplast] + 0.00342562 prot_P56779 [chloroplast] + 0.00150243 prot_P56781 [chloroplast] + 0.0025454 prot_P56782 [chloroplast] + 0.00239724 prot_P56790 [chloroplast] + 0.00163125 prot_P60129 [chloroplast] + 0.00139477 prot_P61839 [chloroplast] + 0.00161446 prot_P62095 [chloroplast] + 0.00152104 prot_P62100 [chloroplast] + 0.00138054 prot_P62109 [chloroplast] + 0.00172321 prot_P62113 [chloroplast] => O2, oxygen [chloroplast] + 4 H+, proton [thylakoidLumen] + 2 Plastoquinol-9 [chloroplast] | several | 1.10.3.9 | ATTanz_1_CG10360 and ATTanz_1_CG10590 and ATTanz_1_CG11250 and ATTanz_1_CG11360 and ATTanz_1_1G15490 and ATTanz_1_1G42390 and ATTanz_1_1G59910 and ATTanz_1_1G70640 and ATTanz_1_2G14190 and ATTanz_1_2G29960 and ATTanz_1_3G30260 and ATTanz_1_4G14150 and ATTanz_1_5G66040 and AtCg00070 and AtCg00080 and AtCg00220 and AtCg00270 and AtCg00300 and AtCg00550 and AtCg00560 and AtCg00570 and AtCg00580 and AtCg00690 and AtCg00700 | -
photosystem II | 2 H2O, water [chloroplast] + 4 H+, proton [chloroplast] + 4 Photon [chloroplast] + 2 Plastoquinone-9 [chloroplast] + 0.00847227 prot_G00024 [chloroplast] + 0.00585607 prot_G00137 [chloroplast] + 0.00852701 prot_G00232 [chloroplast] + 0.0043989 prot_G00284 [chloroplast] + 0.00411388 prot_G00503 [chloroplast] + 0.00354605 prot_G00579 [chloroplast] + 0.00334461 prot_G00816 [chloroplast] + 0.00747528 prot_G01199 [chloroplast] + 0.0106338 prot_G01365 [chloroplast] + 0.0106965 prot_G01588 [chloroplast] + 0.0266649 prot_G01696 [chloroplast] + 0.0170967 prot_G01731 [chloroplast] + 0.0033811 prot_G01740 [chloroplast] + 0.0144323 prot_P56761 [chloroplast] + 0.00342562 prot_P56779 [chloroplast] + 0.00150243 prot_P56781 [chloroplast] + 0.0025454 prot_P56782 [chloroplast] + 0.00239724 prot_P56790 [chloroplast] + 0.00163125 prot_P60129 [chloroplast] + 0.00139477 prot_P61839 [chloroplast] + 0.00161446 prot_P62095 [chloroplast] + 0.00152104 prot_P62100 [chloroplast] + 0.00138054 prot_P62109 [chloroplast] + 0.00172321 prot_P62113 [chloroplast] => O2, oxygen [chloroplast] + 4 H+, proton [thylakoidLumen] + 2 Plastoquinol-9 [chloroplast] | several | 1.10.3.9 | ATTanz_1_CG10360 and ATTanz_1_CG10590 and ATTanz_1_CG11160 and ATTanz_1_CG11450 and ATTanz_1_1G15490 and ATTanz_1_1G42390 and ATTanz_1_1G59910 and ATTanz_1_1G70640 and ATTanz_1_2G14190 and ATTanz_1_2G29960 and ATTanz_1_3G30260 and ATTanz_1_4G14150 and ATTanz_1_5G66040 and AtCg00070 and AtCg00080 and AtCg00220 and AtCg00270 and AtCg00300 and AtCg00550 and AtCg00560 and AtCg00570 and AtCg00580 and AtCg00690 and AtCg00700 | -
photosystem II | 2 H2O, water [chloroplast] + 4 H+, proton [chloroplast] + 4 Photon [chloroplast] + 2 Plastoquinone-9 [chloroplast] + 0.00847227 prot_G00024 [chloroplast] + 0.00585607 prot_G00137 [chloroplast] + 0.00852701 prot_G00232 [chloroplast] + 0.0043989 prot_G00284 [chloroplast] + 0.00411388 prot_G00503 [chloroplast] + 0.00354605 prot_G00579 [chloroplast] + 0.00334461 prot_G00816 [chloroplast] + 0.00747528 prot_G01199 [chloroplast] + 0.0106338 prot_G01365 [chloroplast] + 0.0106965 prot_G01588 [chloroplast] + 0.0266649 prot_G01696 [chloroplast] + 0.0170967 prot_G01717 [chloroplast] + 0.0033811 prot_G01722 [chloroplast] + 0.0144323 prot_P56761 [chloroplast] + 0.00342562 prot_P56779 [chloroplast] + 0.00150243 prot_P56781 [chloroplast] + 0.0025454 prot_P56782 [chloroplast] + 0.00239724 prot_P56790 [chloroplast] + 0.00163125 prot_P60129 [chloroplast] + 0.00139477 prot_P61839 [chloroplast] + 0.00161446 prot_P62095 [chloroplast] + 0.00152104 prot_P62100 [chloroplast] + 0.00138054 prot_P62109 [chloroplast] + 0.00172321 prot_P62113 [chloroplast] => O2, oxygen [chloroplast] + 4 H+, proton [thylakoidLumen] + 2 Plastoquinol-9 [chloroplast] | several | 1.10.3.9 | ATTanz_1_CG10360 and ATTanz_1_CG10590 and ATTanz_1_CG11150 and ATTanz_1_CG11460 and ATTanz_1_1G15490 and ATTanz_1_1G42390 and ATTanz_1_1G59910 and ATTanz_1_1G70640 and ATTanz_1_2G14190 and ATTanz_1_2G29960 and ATTanz_1_3G30260 and ATTanz_1_4G14150 and ATTanz_1_5G66040 and AtCg00070 and AtCg00080 and AtCg00220 and AtCg00270 and AtCg00300 and AtCg00550 and AtCg00560 and AtCg00570 and AtCg00580 and AtCg00690 and AtCg00700 | -
photosystem II | 2 H2O, water [chloroplast] + 4 H+, proton [chloroplast] + 4 Photon [chloroplast] + 2 Plastoquinone-9 [chloroplast] + 0.00847227 prot_G00024 [chloroplast] + 0.00585607 prot_G00137 [chloroplast] + 0.00852701 prot_G00232 [chloroplast] + 0.0043989 prot_G00284 [chloroplast] + 0.00411388 prot_G00503 [chloroplast] + 0.00354605 prot_G00579 [chloroplast] + 0.00334461 prot_G00816 [chloroplast] + 0.00747528 prot_G01199 [chloroplast] + 0.0106338 prot_G01365 [chloroplast] + 0.0118793 prot_G01589 [chloroplast] + 0.0033811 prot_G01684 [chloroplast] + 0.0266649 prot_G01698 [chloroplast] + 0.0170967 prot_G01717 [chloroplast] + 0.0144323 prot_P56761 [chloroplast] + 0.00342562 prot_P56779 [chloroplast] + 0.00150243 prot_P56781 [chloroplast] + 0.0025454 prot_P56782 [chloroplast] + 0.00239724 prot_P56790 [chloroplast] + 0.00163125 prot_P60129 [chloroplast] + 0.00139477 prot_P61839 [chloroplast] + 0.00161446 prot_P62095 [chloroplast] + 0.00152104 prot_P62100 [chloroplast] + 0.00138054 prot_P62109 [chloroplast] + 0.00172321 prot_P62113 [chloroplast] => O2, oxygen [chloroplast] + 4 H+, proton [thylakoidLumen] + 2 Plastoquinol-9 [chloroplast] | several | 1.10.3.9 | ATTanz_1_CG10300 and ATTanz_1_CG10540 and ATTanz_1_CG11150 and ATTanz_1_CG11570 and ATTanz_1_1G15490 and ATTanz_1_1G42390 and ATTanz_1_1G59910 and ATTanz_1_1G70640 and ATTanz_1_2G14190 and ATTanz_1_2G29960 and ATTanz_1_3G30260 and ATTanz_1_4G14150 and ATTanz_1_5G66040 and AtCg00070 and AtCg00080 and AtCg00220 and AtCg00270 and AtCg00300 and AtCg00550 and AtCg00560 and AtCg00570 and AtCg00580 and AtCg00690 and AtCg00700 | -
photosystem II | 2 H2O, water [chloroplast] + 4 H+, proton [chloroplast] + 4 Photon [chloroplast] + 2 Plastoquinone-9 [chloroplast] + 0.00847227 prot_G00024 [chloroplast] + 0.00585607 prot_G00137 [chloroplast] + 0.00852701 prot_G00232 [chloroplast] + 0.0043989 prot_G00284 [chloroplast] + 0.00411388 prot_G00503 [chloroplast] + 0.00354605 prot_G00579 [chloroplast] + 0.00334461 prot_G00816 [chloroplast] + 0.00747528 prot_G01199 [chloroplast] + 0.0106338 prot_G01365 [chloroplast] + 0.0118793 prot_G01575 [chloroplast] + 0.0266649 prot_G01698 [chloroplast] + 0.0033811 prot_G01722 [chloroplast] + 0.0170967 prot_G01731 [chloroplast] + 0.0144323 prot_P56761 [chloroplast] + 0.00342562 prot_P56779 [chloroplast] + 0.00150243 prot_P56781 [chloroplast] + 0.0025454 prot_P56782 [chloroplast] + 0.00239724 prot_P56790 [chloroplast] + 0.00163125 prot_P60129 [chloroplast] + 0.00139477 prot_P61839 [chloroplast] + 0.00161446 prot_P62095 [chloroplast] + 0.00152104 prot_P62100 [chloroplast] + 0.00138054 prot_P62109 [chloroplast] + 0.00172321 prot_P62113 [chloroplast] => O2, oxygen [chloroplast] + 4 H+, proton [thylakoidLumen] + 2 Plastoquinol-9 [chloroplast] | several | 1.10.3.9 | ATTanz_1_CG10110 and ATTanz_1_CG10540 and ATTanz_1_CG11450 and ATTanz_1_CG11460 and ATTanz_1_1G15490 and ATTanz_1_1G42390 and ATTanz_1_1G59910 and ATTanz_1_1G70640 and ATTanz_1_2G14190 and ATTanz_1_2G29960 and ATTanz_1_3G30260 and ATTanz_1_4G14150 and ATTanz_1_5G66040 and AtCg00070 and AtCg00080 and AtCg00220 and AtCg00270 and AtCg00300 and AtCg00550 and AtCg00560 and AtCg00570 and AtCg00580 and AtCg00690 and AtCg00700 | -
photosystem II | 2 H2O, water [chloroplast] + 4 H+, proton [chloroplast] + 4 Photon [chloroplast] + 2 Plastoquinone-9 [chloroplast] + 0.00847227 prot_G00024 [chloroplast] + 0.00585607 prot_G00137 [chloroplast] + 0.00852701 prot_G00232 [chloroplast] + 0.0043989 prot_G00284 [chloroplast] + 0.00411388 prot_G00503 [chloroplast] + 0.00354605 prot_G00579 [chloroplast] + 0.00334461 prot_G00816 [chloroplast] + 0.00721216 prot_G01079 [chloroplast] + 0.0106338 prot_G01365 [chloroplast] + 0.0162694 prot_G01576 [chloroplast] + 0.0266649 prot_G01619 [chloroplast] + 0.0033811 prot_G01722 [chloroplast] + 0.0118793 prot_G01761 [chloroplast] + 0.0144323 prot_P56761 [chloroplast] + 0.00342562 prot_P56779 [chloroplast] + 0.00150243 prot_P56781 [chloroplast] + 0.0025454 prot_P56782 [chloroplast] + 0.00239724 prot_P56790 [chloroplast] + 0.00163125 prot_P60129 [chloroplast] + 0.00139477 prot_P61839 [chloroplast] + 0.00161446 prot_P62095 [chloroplast] + 0.00152104 prot_P62100 [chloroplast] + 0.00138054 prot_P62109 [chloroplast] + 0.00172321 prot_P62113 [chloroplast] => O2, oxygen [chloroplast] + 4 H+, proton [thylakoidLumen] + 2 Plastoquinol-9 [chloroplast] | several | 1.10.3.9 | ATTanz_1_CG10500 and ATTanz_1_CG10730 and ATTanz_1_CG11460 and ATTanz_1_CG12230 and ATTanz_1_1G15490 and ATTanz_1_1G42390 and ATTanz_1_1G59910 and ATTanz_1_1G70640 and ATTanz_1_2G14190 and ATTanz_1_2G29960 and ATTanz_1_3G30260 and ATTanz_1_4G28350 and ATTanz_1_5G66040 and AtCg00070 and AtCg00080 and AtCg00220 and AtCg00270 and AtCg00300 and AtCg00550 and AtCg00560 and AtCg00570 and AtCg00580 and AtCg00690 and AtCg00700 | -
photosystem II | 2 H2O, water [chloroplast] + 4 H+, proton [chloroplast] + 4 Photon [chloroplast] + 2 Plastoquinone-9 [chloroplast] + 0.00847227 prot_G00024 [chloroplast] + 0.00585607 prot_G00137 [chloroplast] + 0.00852701 prot_G00232 [chloroplast] + 0.0043989 prot_G00284 [chloroplast] + 0.00411388 prot_G00503 [chloroplast] + 0.00354605 prot_G00579 [chloroplast] + 0.00334461 prot_G00816 [chloroplast] + 0.00747528 prot_G01199 [chloroplast] + 0.0106338 prot_G01365 [chloroplast] + 0.0118793 prot_G01575 [chloroplast] + 0.0033811 prot_G01684 [chloroplast] + 0.0170967 prot_G01731 [chloroplast] + 0.014829 prot_G01779 [chloroplast] + 0.0144323 prot_P56761 [chloroplast] + 0.00342562 prot_P56779 [chloroplast] + 0.00150243 prot_P56781 [chloroplast] + 0.0025454 prot_P56782 [chloroplast] + 0.00239724 prot_P56790 [chloroplast] + 0.00163125 prot_P60129 [chloroplast] + 0.00139477 prot_P61839 [chloroplast] + 0.00161446 prot_P62095 [chloroplast] + 0.00152104 prot_P62100 [chloroplast] + 0.00138054 prot_P62109 [chloroplast] + 0.00172321 prot_P62113 [chloroplast] => O2, oxygen [chloroplast] + 4 H+, proton [thylakoidLumen] + 2 Plastoquinol-9 [chloroplast] | several | 1.10.3.9 | ATTanz_1_CG10110 and ATTanz_1_CG10430 and ATTanz_1_CG11450 and ATTanz_1_CG11570 and ATTanz_1_1G15490 and ATTanz_1_1G42390 and ATTanz_1_1G59910 and ATTanz_1_1G70640 and ATTanz_1_2G14190 and ATTanz_1_2G29960 and ATTanz_1_3G30260 and ATTanz_1_4G14150 and ATTanz_1_5G66040 and AtCg00070 and AtCg00080 and AtCg00220 and AtCg00270 and AtCg00300 and AtCg00550 and AtCg00560 and AtCg00570 and AtCg00580 and AtCg00690 and AtCg00700 | -
photosystem II | 2 H2O, water [chloroplast] + 4 H+, proton [chloroplast] + 4 Photon [chloroplast] + 2 Plastoquinone-9 [chloroplast] + 0.00847227 prot_G00024 [chloroplast] + 0.00585607 prot_G00137 [chloroplast] + 0.00852701 prot_G00232 [chloroplast] + 0.0043989 prot_G00284 [chloroplast] + 0.00411388 prot_G00503 [chloroplast] + 0.00354605 prot_G00579 [chloroplast] + 0.00334461 prot_G00816 [chloroplast] + 0.00747528 prot_G01199 [chloroplast] + 0.0106338 prot_G01365 [chloroplast] + 0.0266649 prot_G01619 [chloroplast] + 0.0033811 prot_G01684 [chloroplast] + 0.0118793 prot_G01726 [chloroplast] + 0.0170967 prot_G01731 [chloroplast] + 0.0144323 prot_P56761 [chloroplast] + 0.00342562 prot_P56779 [chloroplast] + 0.00150243 prot_P56781 [chloroplast] + 0.0025454 prot_P56782 [chloroplast] + 0.00239724 prot_P56790 [chloroplast] + 0.00163125 prot_P60129 [chloroplast] + 0.00139477 prot_P61839 [chloroplast] + 0.00161446 prot_P62095 [chloroplast] + 0.00152104 prot_P62100 [chloroplast] + 0.00138054 prot_P62109 [chloroplast] + 0.00172321 prot_P62113 [chloroplast] => O2, oxygen [chloroplast] + 4 H+, proton [thylakoidLumen] + 2 Plastoquinol-9 [chloroplast] | several | 1.10.3.9 | ATTanz_1_CG10040 and ATTanz_1_CG10500 and ATTanz_1_CG11450 and ATTanz_1_CG11570 and ATTanz_1_1G15490 and ATTanz_1_1G42390 and ATTanz_1_1G59910 and ATTanz_1_1G70640 and ATTanz_1_2G14190 and ATTanz_1_2G29960 and ATTanz_1_3G30260 and ATTanz_1_4G14150 and ATTanz_1_5G66040 and AtCg00070 and AtCg00080 and AtCg00220 and AtCg00270 and AtCg00300 and AtCg00550 and AtCg00560 and AtCg00570 and AtCg00580 and AtCg00690 and AtCg00700 | -
photosystem II | 2 H2O, water [chloroplast] + 4 H+, proton [chloroplast] + 4 Photon [chloroplast] + 2 Plastoquinone-9 [chloroplast] + 0.00847227 prot_G00024 [chloroplast] + 0.00585607 prot_G00137 [chloroplast] + 0.00852701 prot_G00232 [chloroplast] + 0.0043989 prot_G00284 [chloroplast] + 0.00411388 prot_G00503 [chloroplast] + 0.00354605 prot_G00579 [chloroplast] + 0.00334461 prot_G00816 [chloroplast] + 0.00747528 prot_G01199 [chloroplast] + 0.0106338 prot_G01365 [chloroplast] + 0.0106965 prot_G01588 [chloroplast] + 0.0170967 prot_G01601 [chloroplast] + 0.0033811 prot_G01684 [chloroplast] + 0.0266649 prot_G01696 [chloroplast] + 0.0144323 prot_P56761 [chloroplast] + 0.00342562 prot_P56779 [chloroplast] + 0.00150243 prot_P56781 [chloroplast] + 0.0025454 prot_P56782 [chloroplast] + 0.00239724 prot_P56790 [chloroplast] + 0.00163125 prot_P60129 [chloroplast] + 0.00139477 prot_P61839 [chloroplast] + 0.00161446 prot_P62095 [chloroplast] + 0.00152104 prot_P62100 [chloroplast] + 0.00138054 prot_P62109 [chloroplast] + 0.00172321 prot_P62113 [chloroplast] => O2, oxygen [chloroplast] + 4 H+, proton [thylakoidLumen] + 2 Plastoquinol-9 [chloroplast] | several | 1.10.3.9 | ATTanz_1_CG10360 and ATTanz_1_CG10590 and ATTanz_1_CG11030 and ATTanz_1_CG11570 and ATTanz_1_1G15490 and ATTanz_1_1G42390 and ATTanz_1_1G59910 and ATTanz_1_1G70640 and ATTanz_1_2G14190 and ATTanz_1_2G29960 and ATTanz_1_3G30260 and ATTanz_1_4G14150 and ATTanz_1_5G66040 and AtCg00070 and AtCg00080 and AtCg00220 and AtCg00270 and AtCg00300 and AtCg00550 and AtCg00560 and AtCg00570 and AtCg00580 and AtCg00690 and AtCg00700 | -
photosystem II | 2 H2O, water [chloroplast] + 4 H+, proton [chloroplast] + 4 Photon [chloroplast] + 2 Plastoquinone-9 [chloroplast] + 0.00847227 prot_G00024 [chloroplast] + 0.00585607 prot_G00137 [chloroplast] + 0.00852701 prot_G00232 [chloroplast] + 0.0043989 prot_G00284 [chloroplast] + 0.00411388 prot_G00503 [chloroplast] + 0.00354605 prot_G00579 [chloroplast] + 0.00334461 prot_G00816 [chloroplast] + 0.00747528 prot_G01199 [chloroplast] + 0.0106338 prot_G01365 [chloroplast] + 0.0118793 prot_G01589 [chloroplast] + 0.0266649 prot_G01698 [chloroplast] + 0.0033811 prot_G01765 [chloroplast] + 0.0167511 prot_G01767 [chloroplast] + 0.0144323 prot_P56761 [chloroplast] + 0.00342562 prot_P56779 [chloroplast] + 0.00150243 prot_P56781 [chloroplast] + 0.0025454 prot_P56782 [chloroplast] + 0.00239724 prot_P56790 [chloroplast] + 0.00163125 prot_P60129 [chloroplast] + 0.00139477 prot_P61839 [chloroplast] + 0.00161446 prot_P62095 [chloroplast] + 0.00152104 prot_P62100 [chloroplast] + 0.00138054 prot_P62109 [chloroplast] + 0.00172321 prot_P62113 [chloroplast] => O2, oxygen [chloroplast] + 4 H+, proton [thylakoidLumen] + 2 Plastoquinol-9 [chloroplast] | several | 1.10.3.9 | ATTanz_1_CG10300 and ATTanz_1_CG10540 and ATTanz_1_CG11350 and ATTanz_1_CG11360 and ATTanz_1_1G15490 and ATTanz_1_1G42390 and ATTanz_1_1G59910 and ATTanz_1_1G70640 and ATTanz_1_2G14190 and ATTanz_1_2G29960 and ATTanz_1_3G30260 and ATTanz_1_4G14150 and ATTanz_1_5G66040 and AtCg00070 and AtCg00080 and AtCg00220 and AtCg00270 and AtCg00300 and AtCg00550 and AtCg00560 and AtCg00570 and AtCg00580 and AtCg00690 and AtCg00700 | -
photosystem II | 2 H2O, water [chloroplast] + 4 H+, proton [chloroplast] + 4 Photon [chloroplast] + 2 Plastoquinone-9 [chloroplast] + 0.00847227 prot_G00024 [chloroplast] + 0.00585607 prot_G00137 [chloroplast] + 0.00852701 prot_G00232 [chloroplast] + 0.0043989 prot_G00284 [chloroplast] + 0.00411388 prot_G00503 [chloroplast] + 0.00354605 prot_G00579 [chloroplast] + 0.00334461 prot_G00816 [chloroplast] + 0.00747528 prot_G01199 [chloroplast] + 0.0106338 prot_G01365 [chloroplast] + 0.0118793 prot_G01589 [chloroplast] + 0.0033811 prot_G01664 [chloroplast] + 0.0266649 prot_G01698 [chloroplast] + 0.0170967 prot_G01731 [chloroplast] + 0.0144323 prot_P56761 [chloroplast] + 0.00342562 prot_P56779 [chloroplast] + 0.00150243 prot_P56781 [chloroplast] + 0.0025454 prot_P56782 [chloroplast] + 0.00239724 prot_P56790 [chloroplast] + 0.00163125 prot_P60129 [chloroplast] + 0.00139477 prot_P61839 [chloroplast] + 0.00161446 prot_P62095 [chloroplast] + 0.00152104 prot_P62100 [chloroplast] + 0.00138054 prot_P62109 [chloroplast] + 0.00172321 prot_P62113 [chloroplast] => O2, oxygen [chloroplast] + 4 H+, proton [thylakoidLumen] + 2 Plastoquinol-9 [chloroplast] | several | 1.10.3.9 | ATTanz_1_CG10300 and ATTanz_1_CG10540 and ATTanz_1_CG11260 and ATTanz_1_CG11450 and ATTanz_1_1G15490 and ATTanz_1_1G42390 and ATTanz_1_1G59910 and ATTanz_1_1G70640 and ATTanz_1_2G14190 and ATTanz_1_2G29960 and ATTanz_1_3G30260 and ATTanz_1_4G14150 and ATTanz_1_5G66040 and AtCg00070 and AtCg00080 and AtCg00220 and AtCg00270 and AtCg00300 and AtCg00550 and AtCg00560 and AtCg00570 and AtCg00580 and AtCg00690 and AtCg00700 | -

Subsystem: Lightreactions